One subsystem of bin_140 (David-Lee86/min-com-choc), a genome-scale metabolic model of an organism or community that the file does not name: 7 reactions and 6 genes.

reaction | equation | compartment | EC | gene rule | PMID
ATP:4-amino-5-hydroxymethyl-2-methylpyrimidine 5-phosphotransferase | ATP + 4-amino-2-methyl-5-pyrimidinemethanol => H+ + ADP + 4-amino-2-methyl-5-(phosphooxymethyl)pyrimidine | cytosol | - | (bin_140_contig46_10053_10454_+) or (bin_140_contig46_9646_10011_+) | -
phosphomethylpyrimidine kinase | 4-amino-2-methyl-5-(phosphooxymethyl)pyrimidine + ATP => 4-amino-2-methyl-5-(diphosphooxymethyl)pyrimidine + ADP | cytosol | - | (bin_140_contig46_10053_10454_+) or (bin_140_contig46_9646_10011_+) or (bin_140_contig46_8853_9653_+) | -
2-Methyl-4-amino-5-hydroxymethylpyrimidine-diphosphate:4-methyl-5- | 4-methyl-5-(2-phosphooxyethyl)thiazole + 4-amino-2-methyl-5-(diphosphooxymethyl)pyrimidine + H+ => thiamine phosphate + diphosphate | cytosol | - | (bin_140_contig46_10670_11122_+) or (bin_140_contig46_10458_10646_+) | -
acid phosphatase | thiamine phosphate + H2O => thiamine + phosphate | cytosol | - | - | -
Thiamin hydrolase | H2O + thiamine => H+ + 5-(2-hydroxyethyl)-4-methylthiazole + 4-amino-2-methyl-5-pyrimidinemethanol | cytosol | - | bin_140_contig46_8129_8833_+ | -
ATP:4-methyl-5-(2-hydroxyethyl)-thiazole 2-phosphotransferase | ATP + 5-(2-hydroxyethyl)-4-methylthiazole => H+ + ADP + 4-methyl-5-(2-phosphooxyethyl)thiazole | cytosol | - | bin_140_contig46_8853_9653_+ | -
ATP:thiamin pyrophosphotransferase | thiamine + ATP => H+ + thiamine diphosphate + AMP | cytosol | - | - | -

Genes: bin_140_contig46_10053_10454_+, bin_140_contig46_9646_10011_+, bin_140_contig46_8129_8833_+, bin_140_contig46_8853_9653_+, bin_140_contig46_10670_11122_+, bin_140_contig46_10458_10646_+

Subsystem: thiamine salvage IV (yeast)